Terpenoid backbone biosynthesis in Homo sapiens
Subsystem of blankName (saracardoso/Metabolic_Models), a genome-scale metabolic model of Homo sapiens. It holds 10 reactions and 8 genes.

- acetoacetyl-CoA + acetyl-CoA + H2O -> CoA + H+ + HMG-CoA in the mitochondria. MAR01573 (EC 2.3.3.10), encoded by HMGCS2. PMID 11479731, 11087424, 11108725, 1358203, 7893153. Closed in the default model.
- farnesyl-PP + 7 isopentenyl-pPP -> all-trans-decaprenyl-diphosphate + 7 PPi in the cytosol. MAR06901 (EC 2.5.1.91), encoded by PDSS1 or PDSS2.
- 4-hydroxybenzoate + all-trans-decaprenyl-diphosphate -> 3-decaprenyl-4-hydroxybenzoate + PPi in the mitochondria. MAR06903 (EC 2.5.1.39), encoded by COQ2.
- 3-decaprenyl-4-hydroxybenzoate + H+ + NADPH + O2 -> 3,4-dihydroxy-5-all-trans-decaprenylbenzoate + H2O + NADP+ in the mitochondria. MAR06904 (EC 1.14.13.-), encoded by COQ6.
- 3,4-dihydroxy-5-all-trans-decaprenylbenzoate + SAM -> 3-methoxy-4-hydroxy-5-all-trans-decaprenylbenzoate + H+ + SAH in the mitochondria. MAR06905 (EC 2.1.1.114), encoded by COQ3.
- 3-methoxy-4-hydroxy-5-all-trans-decaprenylbenzoate + H+ -> 2-methoxy-6-(all-trans-decaprenyl)phenol + CO2 in the mitochondria. MAR06906 (EC 4.1.1.-), no gene assigned.
- 2-methoxy-6-(all-trans-decaprenyl)phenol + H+ + NADPH + O2 -> 2-methoxy-6-all trans-decaprenyl-2-methoxy-1,4-benzoquinol + H2O + NADP+ in the mitochondria. MAR06907 (EC 1.14.13.-), encoded by COQ6.
- 2-methoxy-6-all trans-decaprenyl-2-methoxy-1,4-benzoquinol + SAM -> 6-methoxy-3-methyl-2-all-trans-decaprenyl-1,4-benzoquinol + H+ + SAH in the mitochondria. MAR06908 (EC 2.1.1.201), encoded by COQ5.
- 6-methoxy-3-methyl-2-all-trans-decaprenyl-1,4-benzoquinol + H+ + NADPH + O2 -> 3-demethylubiquinol-10 + H2O + NADP+ in the mitochondria. MAR06909 (EC 1.14.-.-), encoded by COQ7.
- 3-demethylubiquinol-10 + SAM -> H+ + SAH + ubiquinol in the mitochondria. MAR06910 (EC 2.1.1.64), encoded by COQ3.

Genes: HMGCS2, PDSS1, PDSS2, COQ2, COQ6, COQ3, COQ5, COQ7